One subsystem of AGORA2 Streptococcus pneumoniae GA02714, a genome-scale metabolic model of Streptococcus pneumoniae GA02714, version 2.01: 9 reactions and 12 genes.

1. tRNA uracil 4-sulfurtransferase
   Adenylyl-[ThiS protein] + S-sulfanylcysteine-[IscS protein] + Nicotinamide adenine dinucleotide phosphate - reduced ⇌ AMP + HS-[IscS protein] + Nicotinamide adenine dinucleotide phosphate + Thiocarboxy-[ThiS protein]  (cytosol)
   Genes: 760744.3.951_15.peg

2. thiazole phosphate synthesis
   ATP + L-cysteine + 1-deoxy-D-xylulose 5-phosphate + L-tyrosine → 4-Hydroxy-benzyl alcohol + 4-Methyl-5-(2-phosphoethyl)-thiazole + L-alanine + AMP + Carbon dioxide + Water + proton + Diphosphate  (cytosol)
   Genes: CN53_RS09210 and unknown genes

3. thiamine-phosphate diphosphorylase, EC 2.5.1.3
   2-Methyl-4-amino-5-hydroxymethylpyrimidine diphosphate + 4-Methyl-5-(2-phosphoethyl)-thiazole + proton → Diphosphate + Thiamin monophosphate  (cytosol)
   Genes: CN53_RS07220 or CN53_RS07255

4. Thiamine-phosphate diphosphorylase
   2-Methyl-4-amino-5-hydroxymethylpyrimidine diphosphate + 4-Methyl-5-[2-(phosphonooxy)ethyl]-1,3-thiazole-2-carboxylate + 2 proton ⇌ Carbon dioxide + Diphosphate + Thiamin monophosphate  (cytosol)
   Genes: 760744.3.757_5.peg or 760744.3.764_5.peg

5. Thiamin Pyrophosphokinase (Ec 2.7.6.2)
   ATP + Thiamin → AMP + proton + Thiamine diphosphate  (cytosol)
   Genes: CN53_RS13350

6. thiaminase, EC 3.5.99.2
   Water + Thiamin → 4-Amino-5-hydroxymethyl-2-methylpyrimidine + 4-Methyl-5-(2-hydroxyethyl)-thiazole + proton  (cytosol)
   Genes: CN53_RS07240

7. hydroxymethylpyrimidine kinase (ATP), EC 2.7.1.49
   4-Amino-5-hydroxymethyl-2-methylpyrimidine + ATP → 4-Amino-2-methyl-5-phosphomethylpyrimidine + ADP + proton  (cytosol)
   Genes: CN53_RS07260

8. phosphomethylpyrimidine kinase, EC 2.7.4.7
   4-Amino-2-methyl-5-phosphomethylpyrimidine + ATP → 2-Methyl-4-amino-5-hydroxymethylpyrimidine diphosphate + ADP  (cytosol)
   Genes: 760744.3.765_18.peg

9. hydroxyethylthiazole kinase, EC 2.7.1.50
   4-Methyl-5-(2-hydroxyethyl)-thiazole + ATP → 4-Methyl-5-(2-phosphoethyl)-thiazole + ADP + proton  (cytosol)
   Genes: CN53_RS07250 or CN53_RS07215

Subsystem: Thiamine metabolism